Cardiolipin Biosynthesis CL(12:0/17:0/i-18:0/i-20:0) (SMP0265430)

Organism: Mus musculus
Category: Metabolite Pathway / Metabolic

Summary
Cardiolipin (CL) is an important component of the inner mitochondrial membrane where it constitutes about 20% of the total lipid composition. It is essential for the optimal function of numerous enzymes that are involved in mitochondrial energy metabolism (Wikipedia). Cardiolipin biosynthesis occurs mainly in the mitochondria, but there also exists an alternative synthesis route for CDP-diacylglycerol that takes place in the endoplasmic reticulum. This second route may supplement this pathway. All membrane-localized enzymes are coloured dark green in the image. First, dihydroxyacetone phosphate (or glycerone phosphate) from glycolysis is used by the cytosolic enzyme glycerol-3-phosphate dehydrogenase [NAD(+)] to synthesize sn-glycerol 3-phosphate. Second, the mitochondrial outer membrane enzyme glycerol-3-phosphate acyltransferase esterifies an acyl-group to the sn-1 position of sn-glycerol 3-phosphate to form 1-acyl-sn-glycerol 3-phosphate (lysophosphatidic acid or LPA). Third, the enzyme 1-acyl-sn-glycerol-3-phosphate acyltransferase converts LPA into phosphatidic acid (PA or 1,2-diacyl-sn-glycerol 3-phosphate) by esterifying an acyl-group to the sn-2 position of the glycerol backbone. PA is then transferred to the inner mitochondrial membrane to continue cardiolipin synthesis. Fourth, magnesium-dependent phosphatidate cytidylyltransferase catalyzes the conversion of PA into CDP-diacylglycerol. Fifth, CDP-diacylglycerol--glycerol-3-phosphate 3-phosphatidyltransferase synthesizes phosphatidylglycerophosphate (PGP). Sixth, phosphatidylglycerophosphatase and protein-tyrosine phosphatase dephosphorylates PGP to form phosphatidylglycerol (PG). Last, cardiolipin synthase catalyzes the synthesis of cardiolipin by transferring a phosphatidyl group from a second CDP-diacylglycerol to PG. It requires a divalent metal cation cofactor.

Proteins
Glycerol-3-phosphate dehydrogenase [NAD(+)], cytoplasmic (Gpd1, P13707); Glycerol-3-phosphate dehydrogenase [NAD(+)], cytoplasmic (Gpd1, Q5DTS5); 1-Acyl-sn-glycerol-3-phosphate acyltransferase epsilon (Agpat5, Q9D1E8); 1-acyl-sn-glycerol-3-phosphate acyltransferase epsilon (Agpat5, Q8CGN6); Phosphatidate cytidylyltransferase 2 (Cds2, Q99L43); Phosphatidate cytidylyltransferase 2 (Cds2, Q6NSU1); CDP-diacylglycerol--glycerol-3-phosphate 3-phosphatidyltransferase, mitochondrial (Pgs1, Q8BHF7); CDP-diacylglycerol--glycerol-3-phosphate 3-phosphatidyltransferase, mitochondrial (Pgs1, Q8R4R7); Phosphatidylglycerophosphatase and protein-tyrosine phosphatase 1 (Ptpmt1, Q66GT5); Phosphatidylglycerophosphatase and protein-tyrosine phosphatase 1 (Ptpmt1, Q9D622); Glycerol-3-phosphate acyltransferase; Cardiolipin synthase

Genes in the diagram
Gpam, Crls1

Metabolites
CDP-DG(i-18:0/i-20:0); Coenzyme A; Cytidine monophosphate; Cytidine triphosphate; Dihydroxyacetone phosphate; Glycerol 3-phosphate; Heptadecanoyl-CoA; Hydrogen Ion; Lauroyl-CoA; LysoPA(12:0/0:0); NAD; NADH; PG(16:0/16:0); Phosphate; Pyrophosphate; Water

Reactions among these elements
1. Dihydroxyacetone phosphate + NADH => Glycerol 3-phosphate + NAD; catalyst: Glycerol-3-phosphate dehydrogenase [NAD(+)], cytoplasmic (Gpd1)
2. Lauroyl-CoA + Glycerol 3-phosphate => Coenzyme A + LysoPA(12:0/0:0); catalyst: Glycerol-3-phosphate acyltransferase (Gpam), glycerol-3-phosphate acyltransferase

References
PMID 3027100, PMID 3755721, PMID 3015943, PMID 1721057, PMID 16682971, PMID 16141072